A KEGG organism pathway
Organism: Streptococcus constellatus subsp. pharyngis C1050 (Prokaryotes > Bacteria > Bacilli > Streptococcus)
Projected from a reference pathway through KEGG orthologs, so not all of it need apply to this organism.

## Genes
  SCI_1553: ABC transporter, substrate-binding protein [K02424]
  rpoD (SCI_0897): RNA polymerase sigma factor [K03086]

This pathway is Flagellar assembly - Streptococcus constellatus subsp. pharyngis C1050.
KEGG pathway scg02040
Class: Cellular Processes > Cell motility
